One subsystem of ecModel_batch (SysBioChalmers/EnzymeConstrained_humanModels), a genome-scale metabolic model of Homo sapiens: 403 reactions and 68 genes (part 1 of 2).

1. (arm)
   glycerol + NADP+ => pmet_HMR_0458  (mitochondria)
   Genes: AKR1B1 or AKR1A1 or ADH6 or ADH1A or ADH7 or ADH1B or ADH5 or AKR1B10 or ADH4 or ADH1C

2. (No1)
   1.9425e-06 prot_P15121 [extracellular] + pmet_HMR_0458 [mitochondria] => glyceraldehyde [mitochondria] + H+ [mitochondria] + NADPH [mitochondria]
   Genes: AKR1B1

3. (arm)
   glyceraldehyde + H2O + NAD+ => pmet_HMR_0459  (mitochondria)
   Genes: ALDH3A2 or ALDH2 or ALDH1B1 or ALDH9A1 or ALDH7A1

4. (No1)
   7.9365e-05 prot_P51648 [extracellular] + pmet_HMR_0459 [mitochondria] => glycerate [mitochondria] + 2 H+ [mitochondria] + NADH [mitochondria]
   Genes: ALDH3A2

5. (No2)
   7.9365e-05 prot_P05091 [extracellular] + pmet_HMR_0459 [mitochondria] => glycerate [mitochondria] + 2 H+ [mitochondria] + NADH [mitochondria]
   Genes: ALDH2

6. (No3)
   7.9365e-05 prot_P30837 [extracellular] + pmet_HMR_0459 [mitochondria] => glycerate [mitochondria] + 2 H+ [mitochondria] + NADH [mitochondria]
   Genes: ALDH1B1

7. (No4)
   7.9365e-05 prot_P49189 [extracellular] + pmet_HMR_0459 [mitochondria] => glycerate [mitochondria] + 2 H+ [mitochondria] + NADH [mitochondria]
   Genes: ALDH9A1

8. (No5)
   7.9365e-05 prot_P49419 [extracellular] + pmet_HMR_0459 [mitochondria] => glycerate [mitochondria] + 2 H+ [mitochondria] + NADH [mitochondria]
   Genes: ALDH7A1

9. (No2)
   0.0098155 prot_P14550 [extracellular] + pmet_HMR_0458 [mitochondria] => glyceraldehyde [mitochondria] + H+ [mitochondria] + NADPH [mitochondria]
   Genes: AKR1A1

10. (No3)
   9.812e-07 prot_P28332 [extracellular] + pmet_HMR_0458 [mitochondria] => glyceraldehyde [mitochondria] + H+ [mitochondria] + NADPH [mitochondria]
   Genes: ADH6

11. (No4)
   9.812e-07 prot_P07327 [extracellular] + pmet_HMR_0458 [mitochondria] => glyceraldehyde [mitochondria] + H+ [mitochondria] + NADPH [mitochondria]
   Genes: ADH1A

12. (No5)
   9.812e-07 prot_P40394 [extracellular] + pmet_HMR_0458 [mitochondria] => glyceraldehyde [mitochondria] + H+ [mitochondria] + NADPH [mitochondria]
   Genes: ADH7

13. (No6)
   9.812e-07 prot_P00325 [extracellular] + pmet_HMR_0458 [mitochondria] => glyceraldehyde [mitochondria] + H+ [mitochondria] + NADPH [mitochondria]
   Genes: ADH1B

14. (No7)
   9.812e-07 prot_P11766 [extracellular] + pmet_HMR_0458 [mitochondria] => glyceraldehyde [mitochondria] + H+ [mitochondria] + NADPH [mitochondria]
   Genes: ADH5

15. (No8)
   1.1067e-06 prot_O60218 [extracellular] + pmet_HMR_0458 [mitochondria] => glyceraldehyde [mitochondria] + H+ [mitochondria] + NADPH [mitochondria]
   Genes: AKR1B10

16. (No9)
   9.812e-07 prot_P08319 [extracellular] + pmet_HMR_0458 [mitochondria] => glyceraldehyde [mitochondria] + H+ [mitochondria] + NADPH [mitochondria]
   Genes: ADH4

17. (No10)
   9.812e-07 prot_P00326 [extracellular] + pmet_HMR_0458 [mitochondria] => glyceraldehyde [mitochondria] + H+ [mitochondria] + NADPH [mitochondria]
   Genes: ADH1C

18. (arm)
   lauroyl-CoA + sn-glycerol-3-phosphate => pmet_HMR_0486  (cytosol)
   Genes: GPAM or GPAT3 or GPAT4 or GPAT2

19. (No1)
   pmet_HMR_0486 [cytosol] + 0.0030259 prot_Q9HCL2 [extracellular] => 1-acylglycerol-3P-laur [cytosol] + CoA [cytosol]
   Genes: GPAM

20. (No2)
   pmet_HMR_0486 [cytosol] + 0.0030259 prot_Q53EU6 [extracellular] => 1-acylglycerol-3P-laur [cytosol] + CoA [cytosol]
   Genes: GPAT3

21. (No3)
   pmet_HMR_0486 [cytosol] + 0.0030259 prot_Q86UL3 [extracellular] => 1-acylglycerol-3P-laur [cytosol] + CoA [cytosol]
   Genes: GPAT4

22. (No4)
   pmet_HMR_0486 [cytosol] + 0.0030259 prot_Q6NUI2 [extracellular] => 1-acylglycerol-3P-laur [cytosol] + CoA [cytosol]
   Genes: GPAT2

23. (arm)
   sn-glycerol-3-phosphate + tridecanoyl-CoA => pmet_HMR_0487  (cytosol)
   Genes: GPAM or GPAT3 or GPAT4 or GPAT2

24. (No1)
   0.0030259 prot_Q9HCL2 [extracellular] + pmet_HMR_0487 [cytosol] => 1-acylglycerol-3P-tridec [cytosol] + CoA [cytosol]
   Genes: GPAM

25. (No2)
   0.0030259 prot_Q53EU6 [extracellular] + pmet_HMR_0487 [cytosol] => 1-acylglycerol-3P-tridec [cytosol] + CoA [cytosol]
   Genes: GPAT3

26. (No3)
   0.0030259 prot_Q86UL3 [extracellular] + pmet_HMR_0487 [cytosol] => 1-acylglycerol-3P-tridec [cytosol] + CoA [cytosol]
   Genes: GPAT4

27. (No4)
   0.0030259 prot_Q6NUI2 [extracellular] + pmet_HMR_0487 [cytosol] => 1-acylglycerol-3P-tridec [cytosol] + CoA [cytosol]
   Genes: GPAT2

28. (arm)
   myristoyl-CoA + sn-glycerol-3-phosphate => pmet_HMR_0488  (cytosol)
   Genes: GPAM or GPAT3 or GPAT4 or GPAT2

29. (No1)
   0.0030259 prot_Q9HCL2 [extracellular] + pmet_HMR_0488 [cytosol] => 1-acylglycerol-3P-myrist [cytosol] + CoA [cytosol]
   Genes: GPAM

30. (No2)
   0.0030259 prot_Q53EU6 [extracellular] + pmet_HMR_0488 [cytosol] => 1-acylglycerol-3P-myrist [cytosol] + CoA [cytosol]
   Genes: GPAT3

31. (No3)
   0.0030259 prot_Q86UL3 [extracellular] + pmet_HMR_0488 [cytosol] => 1-acylglycerol-3P-myrist [cytosol] + CoA [cytosol]
   Genes: GPAT4

32. (No4)
   0.0030259 prot_Q6NUI2 [extracellular] + pmet_HMR_0488 [cytosol] => 1-acylglycerol-3P-myrist [cytosol] + CoA [cytosol]
   Genes: GPAT2

33. (arm)
   (9E)-tetradecenoyl-CoA + sn-glycerol-3-phosphate => pmet_HMR_0489  (cytosol)
   Genes: GPAM or GPAT3 or GPAT4 or GPAT2

34. (No1)
   0.0030259 prot_Q9HCL2 [extracellular] + pmet_HMR_0489 [cytosol] => 1-acylglycerol-3P-9-tetrade [cytosol] + CoA [cytosol]
   Genes: GPAM

35. (No2)
   0.0030259 prot_Q53EU6 [extracellular] + pmet_HMR_0489 [cytosol] => 1-acylglycerol-3P-9-tetrade [cytosol] + CoA [cytosol]
   Genes: GPAT3

36. (No3)
   0.0030259 prot_Q86UL3 [extracellular] + pmet_HMR_0489 [cytosol] => 1-acylglycerol-3P-9-tetrade [cytosol] + CoA [cytosol]
   Genes: GPAT4

37. (No4)
   0.0030259 prot_Q6NUI2 [extracellular] + pmet_HMR_0489 [cytosol] => 1-acylglycerol-3P-9-tetrade [cytosol] + CoA [cytosol]
   Genes: GPAT2

38. (arm)
   (7Z)-tetradecenoyl-CoA + 2 H+ + sn-glycerol-3-phosphate => pmet_HMR_0490  (cytosol)
   Genes: GPAM or GPAT3 or GPAT4 or GPAT2

39. (No1)
   0.0030259 prot_Q9HCL2 [extracellular] + pmet_HMR_0490 [cytosol] => 1-acylglycerol-3P-7-tetrade [cytosol] + CoA [cytosol]
   Genes: GPAM

40. (No2)
   0.0030259 prot_Q53EU6 [extracellular] + pmet_HMR_0490 [cytosol] => 1-acylglycerol-3P-7-tetrade [cytosol] + CoA [cytosol]
   Genes: GPAT3

41. (No3)
   0.0030259 prot_Q86UL3 [extracellular] + pmet_HMR_0490 [cytosol] => 1-acylglycerol-3P-7-tetrade [cytosol] + CoA [cytosol]
   Genes: GPAT4

42. (No4)
   0.0030259 prot_Q6NUI2 [extracellular] + pmet_HMR_0490 [cytosol] => 1-acylglycerol-3P-7-tetrade [cytosol] + CoA [cytosol]
   Genes: GPAT2

43. (arm)
   5-tetradecenoyl-CoA + sn-glycerol-3-phosphate => pmet_HMR_0491  (cytosol)
   Genes: GPAM or GPAT3 or GPAT4 or GPAT2

44. (No1)
   0.0030259 prot_Q9HCL2 [extracellular] + pmet_HMR_0491 [cytosol] => 1-acylglycerol-3P-5-tetrade [cytosol] + CoA [cytosol]
   Genes: GPAM

45. (No2)
   0.0030259 prot_Q53EU6 [extracellular] + pmet_HMR_0491 [cytosol] => 1-acylglycerol-3P-5-tetrade [cytosol] + CoA [cytosol]
   Genes: GPAT3

46. (No3)
   0.0030259 prot_Q86UL3 [extracellular] + pmet_HMR_0491 [cytosol] => 1-acylglycerol-3P-5-tetrade [cytosol] + CoA [cytosol]
   Genes: GPAT4

47. (No4)
   0.0030259 prot_Q6NUI2 [extracellular] + pmet_HMR_0491 [cytosol] => 1-acylglycerol-3P-5-tetrade [cytosol] + CoA [cytosol]
   Genes: GPAT2

48. (arm)
   pentadecanoyl-CoA + sn-glycerol-3-phosphate => pmet_HMR_0492  (cytosol)
   Genes: GPAM or GPAT3 or GPAT4 or GPAT2

49. (No1)
   0.0030259 prot_Q9HCL2 [extracellular] + pmet_HMR_0492 [cytosol] => 1-acylglycerol-3P-pentade [cytosol] + CoA [cytosol]
   Genes: GPAM

50. (No2)
   0.0030259 prot_Q53EU6 [extracellular] + pmet_HMR_0492 [cytosol] => 1-acylglycerol-3P-pentade [cytosol] + CoA [cytosol]
   Genes: GPAT3

51. (No3)
   0.0030259 prot_Q86UL3 [extracellular] + pmet_HMR_0492 [cytosol] => 1-acylglycerol-3P-pentade [cytosol] + CoA [cytosol]
   Genes: GPAT4

52. (No4)
   0.0030259 prot_Q6NUI2 [extracellular] + pmet_HMR_0492 [cytosol] => 1-acylglycerol-3P-pentade [cytosol] + CoA [cytosol]
   Genes: GPAT2

53. (arm)
   palmitoyl-CoA + sn-glycerol-3-phosphate => pmet_HMR_0493  (cytosol)
   Genes: GPAM or GPAT3 or GPAT4 or GPAT2

54. (No1)
   0.0030259 prot_Q9HCL2 [extracellular] + pmet_HMR_0493 [cytosol] => 1-acylglycerol-3P-palm [cytosol] + CoA [cytosol]
   Genes: GPAM

55. (No2)
   0.0030259 prot_Q53EU6 [extracellular] + pmet_HMR_0493 [cytosol] => 1-acylglycerol-3P-palm [cytosol] + CoA [cytosol]
   Genes: GPAT3

56. (No3)
   0.0030259 prot_Q86UL3 [extracellular] + pmet_HMR_0493 [cytosol] => 1-acylglycerol-3P-palm [cytosol] + CoA [cytosol]
   Genes: GPAT4

57. (No4)
   0.0030259 prot_Q6NUI2 [extracellular] + pmet_HMR_0493 [cytosol] => 1-acylglycerol-3P-palm [cytosol] + CoA [cytosol]
   Genes: GPAT2

58. (arm)
   palmitoleoyl-CoA + sn-glycerol-3-phosphate => pmet_HMR_0494  (cytosol)
   Genes: GPAM or GPAT3 or GPAT4 or GPAT2

59. (No1)
   0.0030259 prot_Q9HCL2 [extracellular] + pmet_HMR_0494 [cytosol] => 1-acylglycerol-3P-palmn [cytosol] + CoA [cytosol]
   Genes: GPAM

60. (No2)
   0.0030259 prot_Q53EU6 [extracellular] + pmet_HMR_0494 [cytosol] => 1-acylglycerol-3P-palmn [cytosol] + CoA [cytosol]
   Genes: GPAT3

61. (No3)
   0.0030259 prot_Q86UL3 [extracellular] + pmet_HMR_0494 [cytosol] => 1-acylglycerol-3P-palmn [cytosol] + CoA [cytosol]
   Genes: GPAT4

62. (No4)
   0.0030259 prot_Q6NUI2 [extracellular] + pmet_HMR_0494 [cytosol] => 1-acylglycerol-3P-palmn [cytosol] + CoA [cytosol]
   Genes: GPAT2

63. (arm)
   7-hexadecenoyl-CoA + sn-glycerol-3-phosphate => pmet_HMR_0495  (cytosol)
   Genes: GPAM or GPAT3 or GPAT4 or GPAT2

64. (No1)
   0.0030259 prot_Q9HCL2 [extracellular] + pmet_HMR_0495 [cytosol] => 1-acylglycerol-3P-7-hexade [cytosol] + CoA [cytosol]
   Genes: GPAM

65. (No2)
   0.0030259 prot_Q53EU6 [extracellular] + pmet_HMR_0495 [cytosol] => 1-acylglycerol-3P-7-hexade [cytosol] + CoA [cytosol]
   Genes: GPAT3

66. (No3)
   0.0030259 prot_Q86UL3 [extracellular] + pmet_HMR_0495 [cytosol] => 1-acylglycerol-3P-7-hexade [cytosol] + CoA [cytosol]
   Genes: GPAT4

67. (No4)
   0.0030259 prot_Q6NUI2 [extracellular] + pmet_HMR_0495 [cytosol] => 1-acylglycerol-3P-7-hexade [cytosol] + CoA [cytosol]
   Genes: GPAT2

68. (arm)
   heptadecanoyl-CoA + sn-glycerol-3-phosphate => pmet_HMR_0496  (cytosol)
   Genes: GPAM or GPAT3 or GPAT4 or GPAT2

69. (No1)
   0.0030259 prot_Q9HCL2 [extracellular] + pmet_HMR_0496 [cytosol] => 1-acylglycerol-3P-heptade [cytosol] + CoA [cytosol]
   Genes: GPAM

70. (No2)
   0.0030259 prot_Q53EU6 [extracellular] + pmet_HMR_0496 [cytosol] => 1-acylglycerol-3P-heptade [cytosol] + CoA [cytosol]
   Genes: GPAT3

71. (No3)
   0.0030259 prot_Q86UL3 [extracellular] + pmet_HMR_0496 [cytosol] => 1-acylglycerol-3P-heptade [cytosol] + CoA [cytosol]
   Genes: GPAT4

72. (No4)
   0.0030259 prot_Q6NUI2 [extracellular] + pmet_HMR_0496 [cytosol] => 1-acylglycerol-3P-heptade [cytosol] + CoA [cytosol]
   Genes: GPAT2

73. (arm)
   (10Z)-heptadecenoyl-CoA + sn-glycerol-3-phosphate => pmet_HMR_0497  (cytosol)
   Genes: GPAM or GPAT3 or GPAT4 or GPAT2

74. (No1)
   0.0030259 prot_Q9HCL2 [extracellular] + pmet_HMR_0497 [cytosol] => 1-acylglycerol-3P-10-heptade [cytosol] + CoA [cytosol]
   Genes: GPAM

75. (No2)
   0.0030259 prot_Q53EU6 [extracellular] + pmet_HMR_0497 [cytosol] => 1-acylglycerol-3P-10-heptade [cytosol] + CoA [cytosol]
   Genes: GPAT3

76. (No3)
   0.0030259 prot_Q86UL3 [extracellular] + pmet_HMR_0497 [cytosol] => 1-acylglycerol-3P-10-heptade [cytosol] + CoA [cytosol]
   Genes: GPAT4

77. (No4)
   0.0030259 prot_Q6NUI2 [extracellular] + pmet_HMR_0497 [cytosol] => 1-acylglycerol-3P-10-heptade [cytosol] + CoA [cytosol]
   Genes: GPAT2

78. (arm)
   9-heptadecenoyl-CoA + sn-glycerol-3-phosphate => pmet_HMR_0498  (cytosol)
   Genes: GPAM or GPAT3 or GPAT4 or GPAT2

79. (No1)
   0.0030259 prot_Q9HCL2 [extracellular] + pmet_HMR_0498 [cytosol] => 1-acylglycerol-3P-9-heptade [cytosol] + CoA [cytosol]
   Genes: GPAM

80. (No2)
   0.0030259 prot_Q53EU6 [extracellular] + pmet_HMR_0498 [cytosol] => 1-acylglycerol-3P-9-heptade [cytosol] + CoA [cytosol]
   Genes: GPAT3

81. (No3)
   0.0030259 prot_Q86UL3 [extracellular] + pmet_HMR_0498 [cytosol] => 1-acylglycerol-3P-9-heptade [cytosol] + CoA [cytosol]
   Genes: GPAT4

82. (No4)
   0.0030259 prot_Q6NUI2 [extracellular] + pmet_HMR_0498 [cytosol] => 1-acylglycerol-3P-9-heptade [cytosol] + CoA [cytosol]
   Genes: GPAT2

83. (arm)
   sn-glycerol-3-phosphate + stearoyl-CoA => pmet_HMR_0499  (cytosol)
   Genes: GPAM or GPAT3 or GPAT4 or GPAT2

84. (No1)
   0.0030259 prot_Q9HCL2 [extracellular] + pmet_HMR_0499 [cytosol] => 1-acylglycerol-3P-stea [cytosol] + CoA [cytosol]
   Genes: GPAM

85. (No2)
   0.0030259 prot_Q53EU6 [extracellular] + pmet_HMR_0499 [cytosol] => 1-acylglycerol-3P-stea [cytosol] + CoA [cytosol]
   Genes: GPAT3

86. (No3)
   0.0030259 prot_Q86UL3 [extracellular] + pmet_HMR_0499 [cytosol] => 1-acylglycerol-3P-stea [cytosol] + CoA [cytosol]
   Genes: GPAT4

87. (No4)
   0.0030259 prot_Q6NUI2 [extracellular] + pmet_HMR_0499 [cytosol] => 1-acylglycerol-3P-stea [cytosol] + CoA [cytosol]
   Genes: GPAT2

88. (arm)
   (13Z)-octadecenoyl-CoA + sn-glycerol-3-phosphate => pmet_HMR_0500  (cytosol)
   Genes: GPAM or GPAT3 or GPAT4 or GPAT2

89. (No1)
   0.0030259 prot_Q9HCL2 [extracellular] + pmet_HMR_0500 [cytosol] => 1-acylglycerol-3P-13-octade [cytosol] + CoA [cytosol]
   Genes: GPAM

90. (No2)
   0.0030259 prot_Q53EU6 [extracellular] + pmet_HMR_0500 [cytosol] => 1-acylglycerol-3P-13-octade [cytosol] + CoA [cytosol]
   Genes: GPAT3

91. (No3)
   0.0030259 prot_Q86UL3 [extracellular] + pmet_HMR_0500 [cytosol] => 1-acylglycerol-3P-13-octade [cytosol] + CoA [cytosol]
   Genes: GPAT4

92. (No4)
   0.0030259 prot_Q6NUI2 [extracellular] + pmet_HMR_0500 [cytosol] => 1-acylglycerol-3P-13-octade [cytosol] + CoA [cytosol]
   Genes: GPAT2

93. (arm)
   cis-vaccenoyl-CoA + sn-glycerol-3-phosphate => pmet_HMR_0501  (cytosol)
   Genes: GPAM or GPAT3 or GPAT4 or GPAT2

94. (No1)
   0.0030259 prot_Q9HCL2 [extracellular] + pmet_HMR_0501 [cytosol] => 1-acylglycerol-3P-cis-vac [cytosol] + CoA [cytosol]
   Genes: GPAM

95. (No2)
   0.0030259 prot_Q53EU6 [extracellular] + pmet_HMR_0501 [cytosol] => 1-acylglycerol-3P-cis-vac [cytosol] + CoA [cytosol]
   Genes: GPAT3

96. (No3)
   0.0030259 prot_Q86UL3 [extracellular] + pmet_HMR_0501 [cytosol] => 1-acylglycerol-3P-cis-vac [cytosol] + CoA [cytosol]
   Genes: GPAT4

97. (No4)
   0.0030259 prot_Q6NUI2 [extracellular] + pmet_HMR_0501 [cytosol] => 1-acylglycerol-3P-cis-vac [cytosol] + CoA [cytosol]
   Genes: GPAT2

98. (arm)
   oleoyl-CoA + sn-glycerol-3-phosphate => pmet_HMR_0502  (cytosol)
   Genes: GPAM or GPAT3 or GPAT4 or GPAT2

99. (No1)
   0.0030259 prot_Q9HCL2 [extracellular] + pmet_HMR_0502 [cytosol] => 1-acylglycerol-3P-ol [cytosol] + CoA [cytosol]
   Genes: GPAM

100. (No2)
   0.0030259 prot_Q53EU6 [extracellular] + pmet_HMR_0502 [cytosol] => 1-acylglycerol-3P-ol [cytosol] + CoA [cytosol]
   Genes: GPAT3

101. (No3)
   0.0030259 prot_Q86UL3 [extracellular] + pmet_HMR_0502 [cytosol] => 1-acylglycerol-3P-ol [cytosol] + CoA [cytosol]
   Genes: GPAT4

102. (No4)
   0.0030259 prot_Q6NUI2 [extracellular] + pmet_HMR_0502 [cytosol] => 1-acylglycerol-3P-ol [cytosol] + CoA [cytosol]
   Genes: GPAT2

103. (arm)
   (9E)-octadecenoyl-CoA + sn-glycerol-3-phosphate => pmet_HMR_0503  (cytosol)
   Genes: GPAM or GPAT3 or GPAT4 or GPAT2

104. (No1)
   0.0030259 prot_Q9HCL2 [extracellular] + pmet_HMR_0503 [cytosol] => 1-acylglycerol-3P-9-octade [cytosol] + CoA [cytosol]
   Genes: GPAM

105. (No2)
   0.0030259 prot_Q53EU6 [extracellular] + pmet_HMR_0503 [cytosol] => 1-acylglycerol-3P-9-octade [cytosol] + CoA [cytosol]
   Genes: GPAT3

106. (No3)
   0.0030259 prot_Q86UL3 [extracellular] + pmet_HMR_0503 [cytosol] => 1-acylglycerol-3P-9-octade [cytosol] + CoA [cytosol]
   Genes: GPAT4

107. (No4)
   0.0030259 prot_Q6NUI2 [extracellular] + pmet_HMR_0503 [cytosol] => 1-acylglycerol-3P-9-octade [cytosol] + CoA [cytosol]
   Genes: GPAT2

108. (arm)
   (7Z)-octadecenoyl-CoA + sn-glycerol-3-phosphate => pmet_HMR_0504  (cytosol)
   Genes: GPAM or GPAT3 or GPAT4 or GPAT2

109. (No1)
   0.0030259 prot_Q9HCL2 [extracellular] + pmet_HMR_0504 [cytosol] => 1-acylglycerol-3P-7-octade [cytosol] + CoA [cytosol]
   Genes: GPAM

110. (No2)
   0.0030259 prot_Q53EU6 [extracellular] + pmet_HMR_0504 [cytosol] => 1-acylglycerol-3P-7-octade [cytosol] + CoA [cytosol]
   Genes: GPAT3

111. (No3)
   0.0030259 prot_Q86UL3 [extracellular] + pmet_HMR_0504 [cytosol] => 1-acylglycerol-3P-7-octade [cytosol] + CoA [cytosol]
   Genes: GPAT4

112. (No4)
   0.0030259 prot_Q6NUI2 [extracellular] + pmet_HMR_0504 [cytosol] => 1-acylglycerol-3P-7-octade [cytosol] + CoA [cytosol]
   Genes: GPAT2

113. (arm)
   (6Z,9Z)-octadecadienoyl-CoA + sn-glycerol-3-phosphate => pmet_HMR_0505  (cytosol)
   Genes: GPAM or GPAT3 or GPAT4 or GPAT2

114. (No1)
   0.0030259 prot_Q9HCL2 [extracellular] + pmet_HMR_0505 [cytosol] => 1-acylglycerol-3P-6,9-octa [cytosol] + CoA [cytosol]
   Genes: GPAM

115. (No2)
   0.0030259 prot_Q53EU6 [extracellular] + pmet_HMR_0505 [cytosol] => 1-acylglycerol-3P-6,9-octa [cytosol] + CoA [cytosol]
   Genes: GPAT3

116. (No3)
   0.0030259 prot_Q86UL3 [extracellular] + pmet_HMR_0505 [cytosol] => 1-acylglycerol-3P-6,9-octa [cytosol] + CoA [cytosol]
   Genes: GPAT4

117. (No4)
   0.0030259 prot_Q6NUI2 [extracellular] + pmet_HMR_0505 [cytosol] => 1-acylglycerol-3P-6,9-octa [cytosol] + CoA [cytosol]
   Genes: GPAT2

118. (arm)
   nonadecanoyl-CoA + sn-glycerol-3-phosphate => pmet_HMR_0506  (cytosol)
   Genes: GPAM or GPAT3 or GPAT4 or GPAT2

119. (No1)
   0.0030259 prot_Q9HCL2 [extracellular] + pmet_HMR_0506 [cytosol] => 1-acylglycerol-3P-nanode [cytosol] + CoA [cytosol]
   Genes: GPAM

120. (No2)
   0.0030259 prot_Q53EU6 [extracellular] + pmet_HMR_0506 [cytosol] => 1-acylglycerol-3P-nanode [cytosol] + CoA [cytosol]
   Genes: GPAT3

121. (No3)
   0.0030259 prot_Q86UL3 [extracellular] + pmet_HMR_0506 [cytosol] => 1-acylglycerol-3P-nanode [cytosol] + CoA [cytosol]
   Genes: GPAT4

122. (No4)
   0.0030259 prot_Q6NUI2 [extracellular] + pmet_HMR_0506 [cytosol] => 1-acylglycerol-3P-nanode [cytosol] + CoA [cytosol]
   Genes: GPAT2

123. (arm)
   eicosanoyl-CoA + sn-glycerol-3-phosphate => pmet_HMR_0507  (cytosol)
   Genes: GPAM or GPAT3 or GPAT4 or GPAT2

124. (No1)
   0.0030259 prot_Q9HCL2 [extracellular] + pmet_HMR_0507 [cytosol] => 1-acylglycerol-3P-eico [cytosol] + CoA [cytosol]
   Genes: GPAM

125. (No2)
   0.0030259 prot_Q53EU6 [extracellular] + pmet_HMR_0507 [cytosol] => 1-acylglycerol-3P-eico [cytosol] + CoA [cytosol]
   Genes: GPAT3

126. (No3)
   0.0030259 prot_Q86UL3 [extracellular] + pmet_HMR_0507 [cytosol] => 1-acylglycerol-3P-eico [cytosol] + CoA [cytosol]
   Genes: GPAT4

127. (No4)
   0.0030259 prot_Q6NUI2 [extracellular] + pmet_HMR_0507 [cytosol] => 1-acylglycerol-3P-eico [cytosol] + CoA [cytosol]
   Genes: GPAT2

128. (arm)
   (13Z)-eicosenoyl-CoA + sn-glycerol-3-phosphate => pmet_HMR_0508  (cytosol)
   Genes: GPAM or GPAT3 or GPAT4 or GPAT2

129. (No1)
   0.0030259 prot_Q9HCL2 [extracellular] + pmet_HMR_0508 [cytosol] => 1-acylglycerol-3P-13-eicose [cytosol] + CoA [cytosol]
   Genes: GPAM

130. (No2)
   0.0030259 prot_Q53EU6 [extracellular] + pmet_HMR_0508 [cytosol] => 1-acylglycerol-3P-13-eicose [cytosol] + CoA [cytosol]
   Genes: GPAT3

131. (No3)
   0.0030259 prot_Q86UL3 [extracellular] + pmet_HMR_0508 [cytosol] => 1-acylglycerol-3P-13-eicose [cytosol] + CoA [cytosol]
   Genes: GPAT4

132. (No4)
   0.0030259 prot_Q6NUI2 [extracellular] + pmet_HMR_0508 [cytosol] => 1-acylglycerol-3P-13-eicose [cytosol] + CoA [cytosol]
   Genes: GPAT2

133. (arm)
   (11Z)-eicosenoyl-CoA + sn-glycerol-3-phosphate => pmet_HMR_0509  (cytosol)
   Genes: GPAM or GPAT3 or GPAT4 or GPAT2

134. (No1)
   0.0030259 prot_Q9HCL2 [extracellular] + pmet_HMR_0509 [cytosol] => 1-acylglycerol-3P-11-eico [cytosol] + CoA [cytosol]
   Genes: GPAM

135. (No2)
   0.0030259 prot_Q53EU6 [extracellular] + pmet_HMR_0509 [cytosol] => 1-acylglycerol-3P-11-eico [cytosol] + CoA [cytosol]
   Genes: GPAT3

136. (No3)
   0.0030259 prot_Q86UL3 [extracellular] + pmet_HMR_0509 [cytosol] => 1-acylglycerol-3P-11-eico [cytosol] + CoA [cytosol]
   Genes: GPAT4

137. (No4)
   0.0030259 prot_Q6NUI2 [extracellular] + pmet_HMR_0509 [cytosol] => 1-acylglycerol-3P-11-eico [cytosol] + CoA [cytosol]
   Genes: GPAT2

138. (arm)
   9-eicosenoyl-CoA + sn-glycerol-3-phosphate => pmet_HMR_0510  (cytosol)
   Genes: GPAM or GPAT3 or GPAT4 or GPAT2

139. (No1)
   0.0030259 prot_Q9HCL2 [extracellular] + pmet_HMR_0510 [cytosol] => 1-acylglycerol-3P-9-eicose [cytosol] + CoA [cytosol]
   Genes: GPAM

140. (No2)
   0.0030259 prot_Q53EU6 [extracellular] + pmet_HMR_0510 [cytosol] => 1-acylglycerol-3P-9-eicose [cytosol] + CoA [cytosol]
   Genes: GPAT3

141. (No3)
   0.0030259 prot_Q86UL3 [extracellular] + pmet_HMR_0510 [cytosol] => 1-acylglycerol-3P-9-eicose [cytosol] + CoA [cytosol]
   Genes: GPAT4

142. (No4)
   0.0030259 prot_Q6NUI2 [extracellular] + pmet_HMR_0510 [cytosol] => 1-acylglycerol-3P-9-eicose [cytosol] + CoA [cytosol]
   Genes: GPAT2

143. (arm)
   (8Z,11Z)-eicosadienoyl-CoA + sn-glycerol-3-phosphate => pmet_HMR_0511  (cytosol)
   Genes: GPAM or GPAT3 or GPAT4 or GPAT2

144. (No1)
   0.0030259 prot_Q9HCL2 [extracellular] + pmet_HMR_0511 [cytosol] => 1-acylglycerol-3P-8,11-eico [cytosol] + CoA [cytosol]
   Genes: GPAM

145. (No2)
   0.0030259 prot_Q53EU6 [extracellular] + pmet_HMR_0511 [cytosol] => 1-acylglycerol-3P-8,11-eico [cytosol] + CoA [cytosol]
   Genes: GPAT3

146. (No3)
   0.0030259 prot_Q86UL3 [extracellular] + pmet_HMR_0511 [cytosol] => 1-acylglycerol-3P-8,11-eico [cytosol] + CoA [cytosol]
   Genes: GPAT4

147. (No4)
   0.0030259 prot_Q6NUI2 [extracellular] + pmet_HMR_0511 [cytosol] => 1-acylglycerol-3P-8,11-eico [cytosol] + CoA [cytosol]
   Genes: GPAT2

148. (arm)
   (5Z,8Z,11Z)-eicosatrienoyl-CoA + sn-glycerol-3-phosphate => pmet_HMR_0512  (cytosol)
   Genes: GPAM or GPAT3 or GPAT4 or GPAT2

149. (No1)
   0.0030259 prot_Q9HCL2 [extracellular] + pmet_HMR_0512 [cytosol] => 1-acylglycerol-3P-5,8,11-eico [cytosol] + CoA [cytosol]
   Genes: GPAM

150. (No2)
   0.0030259 prot_Q53EU6 [extracellular] + pmet_HMR_0512 [cytosol] => 1-acylglycerol-3P-5,8,11-eico [cytosol] + CoA [cytosol]
   Genes: GPAT3

151. (No3)
   0.0030259 prot_Q86UL3 [extracellular] + pmet_HMR_0512 [cytosol] => 1-acylglycerol-3P-5,8,11-eico [cytosol] + CoA [cytosol]
   Genes: GPAT4

152. (No4)
   0.0030259 prot_Q6NUI2 [extracellular] + pmet_HMR_0512 [cytosol] => 1-acylglycerol-3P-5,8,11-eico [cytosol] + CoA [cytosol]
   Genes: GPAT2

153. (arm)
   heneicosanoyl-CoA + sn-glycerol-3-phosphate => pmet_HMR_0513  (cytosol)
   Genes: GPAM or GPAT3 or GPAT4 or GPAT2

154. (No1)
   0.0030259 prot_Q9HCL2 [extracellular] + pmet_HMR_0513 [cytosol] => 1-acylglycerol-3P-heneico [cytosol] + CoA [cytosol]
   Genes: GPAM

155. (No2)
   0.0030259 prot_Q53EU6 [extracellular] + pmet_HMR_0513 [cytosol] => 1-acylglycerol-3P-heneico [cytosol] + CoA [cytosol]
   Genes: GPAT3

156. (No3)
   0.0030259 prot_Q86UL3 [extracellular] + pmet_HMR_0513 [cytosol] => 1-acylglycerol-3P-heneico [cytosol] + CoA [cytosol]
   Genes: GPAT4

157. (No4)
   0.0030259 prot_Q6NUI2 [extracellular] + pmet_HMR_0513 [cytosol] => 1-acylglycerol-3P-heneico [cytosol] + CoA [cytosol]
   Genes: GPAT2

158. (arm)
   docosanoyl-CoA + sn-glycerol-3-phosphate => pmet_HMR_0514  (cytosol)
   Genes: GPAM or GPAT3 or GPAT4 or GPAT2

159. (No1)
   0.0030259 prot_Q9HCL2 [extracellular] + pmet_HMR_0514 [cytosol] => 1-acylglycerol-3P-docosa [cytosol] + CoA [cytosol]
   Genes: GPAM

160. (No2)
   0.0030259 prot_Q53EU6 [extracellular] + pmet_HMR_0514 [cytosol] => 1-acylglycerol-3P-docosa [cytosol] + CoA [cytosol]
   Genes: GPAT3

161. (No3)
   0.0030259 prot_Q86UL3 [extracellular] + pmet_HMR_0514 [cytosol] => 1-acylglycerol-3P-docosa [cytosol] + CoA [cytosol]
   Genes: GPAT4

162. (No4)
   0.0030259 prot_Q6NUI2 [extracellular] + pmet_HMR_0514 [cytosol] => 1-acylglycerol-3P-docosa [cytosol] + CoA [cytosol]
   Genes: GPAT2

163. (arm)
   (13Z)-docosenoyl-CoA + sn-glycerol-3-phosphate => pmet_HMR_0515  (cytosol)
   Genes: GPAM or GPAT3 or GPAT4 or GPAT2

164. (No1)
   0.0030259 prot_Q9HCL2 [extracellular] + pmet_HMR_0515 [cytosol] => 1-acylglycerol-3P-13-docose [cytosol] + CoA [cytosol]
   Genes: GPAM

165. (No2)
   0.0030259 prot_Q53EU6 [extracellular] + pmet_HMR_0515 [cytosol] => 1-acylglycerol-3P-13-docose [cytosol] + CoA [cytosol]
   Genes: GPAT3

166. (No3)
   0.0030259 prot_Q86UL3 [extracellular] + pmet_HMR_0515 [cytosol] => 1-acylglycerol-3P-13-docose [cytosol] + CoA [cytosol]
   Genes: GPAT4

167. (No4)
   0.0030259 prot_Q6NUI2 [extracellular] + pmet_HMR_0515 [cytosol] => 1-acylglycerol-3P-13-docose [cytosol] + CoA [cytosol]
   Genes: GPAT2

168. (arm)
   (11Z)-docosenoyl-CoA + sn-glycerol-3-phosphate => pmet_HMR_0516  (cytosol)
   Genes: GPAM or GPAT3 or GPAT4 or GPAT2

169. (No1)
   0.0030259 prot_Q9HCL2 [extracellular] + pmet_HMR_0516 [cytosol] => 1-acylglycerol-3P-11-docose [cytosol] + CoA [cytosol]
   Genes: GPAM

170. (No2)
   0.0030259 prot_Q53EU6 [extracellular] + pmet_HMR_0516 [cytosol] => 1-acylglycerol-3P-11-docose [cytosol] + CoA [cytosol]
   Genes: GPAT3

171. (No3)
   0.0030259 prot_Q86UL3 [extracellular] + pmet_HMR_0516 [cytosol] => 1-acylglycerol-3P-11-docose [cytosol] + CoA [cytosol]
   Genes: GPAT4

172. (No4)
   0.0030259 prot_Q6NUI2 [extracellular] + pmet_HMR_0516 [cytosol] => 1-acylglycerol-3P-11-docose [cytosol] + CoA [cytosol]
   Genes: GPAT2

173. (arm)
   sn-glycerol-3-phosphate + tricosanoyl-CoA => pmet_HMR_0517  (cytosol)
   Genes: GPAM or GPAT3 or GPAT4 or GPAT2

174. (No1)
   0.0030259 prot_Q9HCL2 [extracellular] + pmet_HMR_0517 [cytosol] => 1-acylglycerol-3P-trico [cytosol] + CoA [cytosol]
   Genes: GPAM

175. (No2)
   0.0030259 prot_Q53EU6 [extracellular] + pmet_HMR_0517 [cytosol] => 1-acylglycerol-3P-trico [cytosol] + CoA [cytosol]
   Genes: GPAT3

176. (No3)
   0.0030259 prot_Q86UL3 [extracellular] + pmet_HMR_0517 [cytosol] => 1-acylglycerol-3P-trico [cytosol] + CoA [cytosol]
   Genes: GPAT4

177. (No4)
   0.0030259 prot_Q6NUI2 [extracellular] + pmet_HMR_0517 [cytosol] => 1-acylglycerol-3P-trico [cytosol] + CoA [cytosol]
   Genes: GPAT2

178. (arm)
   sn-glycerol-3-phosphate + tetracosanoyl-CoA => pmet_HMR_0518  (cytosol)
   Genes: GPAM or GPAT3 or GPAT4 or GPAT2

179. (No1)
   0.0030259 prot_Q9HCL2 [extracellular] + pmet_HMR_0518 [cytosol] => 1-acylglycerol-3P-tetraco [cytosol] + CoA [cytosol]
   Genes: GPAM

180. (No2)
   0.0030259 prot_Q53EU6 [extracellular] + pmet_HMR_0518 [cytosol] => 1-acylglycerol-3P-tetraco [cytosol] + CoA [cytosol]
   Genes: GPAT3

181. (No3)
   0.0030259 prot_Q86UL3 [extracellular] + pmet_HMR_0518 [cytosol] => 1-acylglycerol-3P-tetraco [cytosol] + CoA [cytosol]
   Genes: GPAT4

182. (No4)
   0.0030259 prot_Q6NUI2 [extracellular] + pmet_HMR_0518 [cytosol] => 1-acylglycerol-3P-tetraco [cytosol] + CoA [cytosol]
   Genes: GPAT2

183. (arm)
   (15Z)-tetracosenoyl-CoA + sn-glycerol-3-phosphate => pmet_HMR_0519  (cytosol)
   Genes: GPAM or GPAT3 or GPAT4 or GPAT2

184. (No1)
   0.0030259 prot_Q9HCL2 [extracellular] + pmet_HMR_0519 [cytosol] => 1-acylglycerol-3P-15-tetra [cytosol] + CoA [cytosol]
   Genes: GPAM

185. (No2)
   0.0030259 prot_Q53EU6 [extracellular] + pmet_HMR_0519 [cytosol] => 1-acylglycerol-3P-15-tetra [cytosol] + CoA [cytosol]
   Genes: GPAT3

186. (No3)
   0.0030259 prot_Q86UL3 [extracellular] + pmet_HMR_0519 [cytosol] => 1-acylglycerol-3P-15-tetra [cytosol] + CoA [cytosol]
   Genes: GPAT4

187. (No4)
   0.0030259 prot_Q6NUI2 [extracellular] + pmet_HMR_0519 [cytosol] => 1-acylglycerol-3P-15-tetra [cytosol] + CoA [cytosol]
   Genes: GPAT2

188. (arm)
   hexacosanoyl-CoA + sn-glycerol-3-phosphate => pmet_HMR_0520  (cytosol)
   Genes: GPAM or GPAT3 or GPAT4 or GPAT2

189. (No1)
   0.0030259 prot_Q9HCL2 [extracellular] + pmet_HMR_0520 [cytosol] => 1-acylglycerol-3P-hexacosa [cytosol] + CoA [cytosol]
   Genes: GPAM

190. (No2)
   0.0030259 prot_Q53EU6 [extracellular] + pmet_HMR_0520 [cytosol] => 1-acylglycerol-3P-hexacosa [cytosol] + CoA [cytosol]
   Genes: GPAT3

191. (No3)
   0.0030259 prot_Q86UL3 [extracellular] + pmet_HMR_0520 [cytosol] => 1-acylglycerol-3P-hexacosa [cytosol] + CoA [cytosol]
   Genes: GPAT4

192. (No4)
   0.0030259 prot_Q6NUI2 [extracellular] + pmet_HMR_0520 [cytosol] => 1-acylglycerol-3P-hexacosa [cytosol] + CoA [cytosol]
   Genes: GPAT2

193. (arm)
   hexacosenoyl-CoA + sn-glycerol-3-phosphate => pmet_HMR_0521  (cytosol)
   Genes: GPAM or GPAT3 or GPAT4 or GPAT2

194. (No1)
   0.0030259 prot_Q9HCL2 [extracellular] + pmet_HMR_0521 [cytosol] => 1-acylglycerol-3P-hexecose [cytosol] + CoA [cytosol]
   Genes: GPAM

195. (No2)
   0.0030259 prot_Q53EU6 [extracellular] + pmet_HMR_0521 [cytosol] => 1-acylglycerol-3P-hexecose [cytosol] + CoA [cytosol]
   Genes: GPAT3

196. (No3)
   0.0030259 prot_Q86UL3 [extracellular] + pmet_HMR_0521 [cytosol] => 1-acylglycerol-3P-hexecose [cytosol] + CoA [cytosol]
   Genes: GPAT4

197. (No4)
   0.0030259 prot_Q6NUI2 [extracellular] + pmet_HMR_0521 [cytosol] => 1-acylglycerol-3P-hexecose [cytosol] + CoA [cytosol]
   Genes: GPAT2

198. (arm)
   linolenoyl-CoA + sn-glycerol-3-phosphate => pmet_HMR_0522  (cytosol)
   Genes: GPAM or GPAT3 or GPAT4 or GPAT2

199. (No1)
   0.0030259 prot_Q9HCL2 [extracellular] + pmet_HMR_0522 [cytosol] => 1-acylglycerol-3P-linolen [cytosol] + CoA [cytosol]
   Genes: GPAM

200. (No2)
   0.0030259 prot_Q53EU6 [extracellular] + pmet_HMR_0522 [cytosol] => 1-acylglycerol-3P-linolen [cytosol] + CoA [cytosol]
   Genes: GPAT3

201. (No3)
   0.0030259 prot_Q86UL3 [extracellular] + pmet_HMR_0522 [cytosol] => 1-acylglycerol-3P-linolen [cytosol] + CoA [cytosol]
   Genes: GPAT4

202. (No4)
   0.0030259 prot_Q6NUI2 [extracellular] + pmet_HMR_0522 [cytosol] => 1-acylglycerol-3P-linolen [cytosol] + CoA [cytosol]
   Genes: GPAT2

203. (arm)
   (6Z,9Z,12Z,15Z)-octadecatetraenoyl-CoA + sn-glycerol-3-phosphate => pmet_HMR_0523  (cytosol)
   Genes: GPAM or GPAT3 or GPAT4 or GPAT2

204. (No1)
   0.0030259 prot_Q9HCL2 [extracellular] + pmet_HMR_0523 [cytosol] => 1-acylglycerol-3P-6,9,12,15-octa [cytosol] + CoA [cytosol]
   Genes: GPAM

205. (No2)
   0.0030259 prot_Q53EU6 [extracellular] + pmet_HMR_0523 [cytosol] => 1-acylglycerol-3P-6,9,12,15-octa [cytosol] + CoA [cytosol]
   Genes: GPAT3

206. (No3)
   0.0030259 prot_Q86UL3 [extracellular] + pmet_HMR_0523 [cytosol] => 1-acylglycerol-3P-6,9,12,15-octa [cytosol] + CoA [cytosol]
   Genes: GPAT4

207. (No4)
   0.0030259 prot_Q6NUI2 [extracellular] + pmet_HMR_0523 [cytosol] => 1-acylglycerol-3P-6,9,12,15-octa [cytosol] + CoA [cytosol]
   Genes: GPAT2

208. (arm)
   (8Z,11Z,14Z,17Z)-eicosatetraenoyl-CoA + sn-glycerol-3-phosphate => pmet_HMR_0524  (cytosol)
   Genes: GPAM or GPAT3 or GPAT4 or GPAT2

Subsystem: Glycerolipid metabolism